B_wexlerae (DriesClose/Validation-PaRMMoSaHN): toxoflavin biosynthesis
Organism: an organism or community that the file does not name
5 reactions and 2 genes.

1. GTP 7,8-8,9-dihydrolase (diphosphate-forming), EC 3.5.4.25
   3 H2O + GTP => PPi + 3 H+ + Formate + 2,5-Diamino-6-(5'-phosphoribosylamino)-4-pyrimidineone  (cytosol)
   Genes: KMAKEL_15900

2. 2,5-Diamino-6-hydroxy-4-(5-phosphoribosylamino)-pyrimidine 2-aminohydrolase, EC 3.5.4.26
   H2O + H+ + 2,5-Diamino-6-(5'-phosphoribosylamino)-4-pyrimidineone => NH3 + 5-Amino-6--5-phosphoribosylaminouracil  (cytosol)
   Genes: KMAKEL_15890

3. 5-amino-6-(5-phosphoribitylamino)uracil:NADP+ 1'-oxidoreductase, EC 1.1.1.193
   NADP + 5-Amino-6--5-phosphoribitylaminouracil <=> H+ + NADPH + 5-Amino-6--5-phosphoribosylaminouracil  (cytosol)
   Genes: KMAKEL_15890

4. 2,5-diamino-6-ribitylamino-4(3H)-pyrimidinone 5'-phosphate deaminase, EC 3.5.4.26
   H2O + H+ + 2,5-diamino-6-ribitylamino-4(3H)-pyrimidinone 5'-phosphate => NH3 + 5-Amino-6--5-phosphoribitylaminouracil  (cytosol)
   Genes: KMAKEL_15890

5. pyrimidine phosphatase, EC 3.1.3.104
   H2O + 5-Amino-6--5-phosphoribitylaminouracil => Phosphate + 4--1-D-Ribitylamino-5-aminouracil  (cytosol)

Genes: KMAKEL_15900, KMAKEL_15890